One subsystem of GCA_000742135.1 (dienerlab/2026_strain_course), a genome-scale metabolic model of an organism or community that the file does not name: 3 reactions and 2 genes.

- NAD + S-(Hydroxymethyl)glutathione → H+ + NADH + S-Formylglutathione in the cytosol. S-(hydroxymethyl)glutathione dehydrogenase (EC 1.1.1.284), encoded by KN046818_1_1669 or KN046818_1_2375.
- NAD + GSH + Formaldehyde ⇌ H+ + NADH + S-Formylglutathione in the cytosol. NAD-linked formaldehyde dehydrogenase (EC 1.1.1.284), encoded by KN046818_1_1669 or KN046818_1_2375.
- NADP + S-(Hydroxymethyl)glutathione → H+ + NADPH + S-Formylglutathione in the cytosol. S-(hydroxymethyl)glutathione:NADP+ oxidoreductase (EC 1.1.1.284), encoded by KN046818_1_1669 or KN046818_1_2375.

Subsystem: protein S-nitrosylation and denitrosylation